Fatty Acid Degradation in an organism or community that the file does not name
Subsystem of SRR9275463.asm1 (Gibbons-Lab/2021_microbiome_course_data), a genome-scale metabolic model of an organism or community that the file does not name. It holds 3 reactions and 7 genes.
The model file names no subsystems; reactions are grouped by the subsystem or pathway that their identifiers have in BiGG, VMH, KEGG or MetaCyc, so a group may be only a fragment of its pathway.

1. Fatty acid  CoA ligase  tetradecanoate (FACOAL140)
   ATP + Coenzyme A + Tetradecanoate (n-C14:0) => AMP + Diphosphate + Tetradecanoyl-CoA (n-C14:0CoA)  (cytosol)
   Genes: k141_35_18 or k141_54_38 or k141_63_47 or k141_69_56 or k141_77_191

2. 3 hydroxyacyl CoA dehydratase  3 hydroxybutanoyl CoA (HBCE)
   (S)-3-Hydroxybutanoyl-CoA <=> (R)-3-Hydroxybutyryl-CoA  (cytosol)
   Genes: k141_77_70

3. R hydroxy acyl CoA thioesterase  C40 (HBRCH)
   (R)-3-Hydroxybutyryl-CoA + H2O => (R)-3-Hydroxybutanoate + Coenzyme A + H+  (cytosol)
   Genes: k141_71_39

Genes: k141_35_18, k141_54_38, k141_63_47, k141_69_56, k141_77_191, k141_77_70, k141_71_39